Galactose metabolism in Arabidopsis thaliana
Subsystem of Model Exported from COBRA Toolbox (emilpaulitz/PCM), a genome-scale metabolic model of Arabidopsis thaliana. It holds 6 reactions and 6 genes.

reaction | equation | compartment | EC | gene rule | PMID
R01104: galactosylglycerol galactohydrolase | H2O, water + 3-beta-D-Galactosyl-sn-glycerol -> Glycerol + D-Galactose | chloroplast | 3.2.1.22 | - | -
R10619: D-galactose 1-epimerase; | D-Galactose <-> alpha-D-Galactose | chloroplast | 5.1.3.3 | unknown gene | -
R01092: ATP:alpha-D-galactose 1-phosphotransferase | Adenosine 5-triphosphate + H+, proton + alpha-D-Galactose <-> Adenosine 5-diphosphate + alpha-D-Galactose 1-phosphate | chloroplast | 2.7.1.6 | Potri.008G102800 or Potri.010G148100 | -
R00955: UDP-glucose:alpha-D-galactose-1-phosphate uridylyltransferase | UDP-Glucose + alpha-D-Galactose 1-phosphate <-> UDP-alpha-D-galactose + 2 H+, proton + Glucose 1-phosphate | chloroplast | 2.7.7.12 | - | -
R00502: UTP:alpha-D-galactose-1-phosphate uridylyltransferase | Uridine triphosphate + alpha-D-Galactose 1-phosphate <-> Diphosphate, Pyrophosphate + UDP-alpha-D-galactose + H+, proton | chloroplast | 2.7.7.10, 2.7.7.64 | Potri.002G077400 or Potri.005G183200 or Potri.019G034400 or Potri.006G233200 | -
R00801: sucrose glucohydrolase | H2O, water + Sucrose -> Glucose + D-Fructose | chloroplast | 3.2.1.10, 3.2.1.20, 3.2.1.26, 3.2.1.48 | - | -